1840518.6 (emmamglass/bacterialvaginosis_interactions): Pyruvate metabolism
Organism: Gardnerella sp. 30-4
4 reactions and 4 genes.
The model file names no subsystems; reactions are grouped by the subsystem or pathway that their identifiers have in BiGG, VMH, KEGG or MetaCyc, so a group may be only a fragment of its pathway.
The model names genes by KEGG entries, such as gva:HMPREF0424_0886. These are probably homologs, not this organism's own genes.

1. Pyruvate Formate Lyase, EC 2.3.1.54
   CoA + Pyruvate <-> Acetyl-CoA + Formate  (cytosol)
   Genes: gva:HMPREF0424_0886

2. NTP:pyruvate O2-phosphotransferase, EC 2.7.1.40
   NTP + Pyruvate <-> NDP + Phosphoenolpyruvate + H+  (cytosol)
   Genes: gva:HMPREF0424_0607

3. Phosphoenolpyruvate Carboxylase, EC 4.1.1.31
   H2O + CO2 + Phosphoenolpyruvate <-> Phosphate + Oxaloacetate + H+  (cytosol)
   Genes: gva:HMPREF0424_0018

4. Glyoxalase Ii, EC 3.1.2.6
   (R)-S-Lactoylglutathione + H2O <-> GSH + D-Lactate + H+  (cytosol)
   Genes: hde:HDEF_2129

Genes: gva:HMPREF0424_0018, gva:HMPREF0424_0886, gva:HMPREF0424_0607, hde:HDEF_2129